blankName (bioengtaltech/eciYali5-GEM): Riboflavin metabolism
Organism: Yarrowia lipolytica CLIB122
11 reactions and 9 genes.

reaction | equation | compartment | EC | gene rule | PMID
acid phosphatase (secreted) | FMN + H2O -> phosphate + riboflavin | extracellular | - | YALI0C06930g | -
3,4-dihydroxy-2-butanone-4-phosphate synthase | D-ribulose 5-phosphate -> H+_p+1 + formate + 2-hydroxy-3-oxobutyl phosphate | cytoplasm | - | YALI0B08965g | -
2,5-diamino-6-ribitylamino-4(3H)-pyrimidinone 5'-phosphate deaminase | H+_p+1 + H2O + 2,5-diamino-6-(5-phosphono)ribitylamino-4(3H)-pyrimidinone -> 5-amino-6-(5-phosphoribitylamino)uracil + ammonium | cytoplasm | - | YALI0F12199g | -
2,5-diamino-6-ribosylamino-4(3H)-pyrimidinone 5'-phosphate reductase (NADPH) | H+_p+1 + 2,5-diamino-4-hydroxy-6-(5-phosphoribosylamino)pyrimidine + NADPH -> 2,5-diamino-6-(5-phosphono)ribitylamino-4(3H)-pyrimidinone + NADP(+) | cytoplasm | - | YALI0D06501g | -
FMN adenylyltransferase | H+_p+1 + ATP + FMN -> diphosphate + FAD | cytoplasm | - | YALI0D25564g | -
riboflavin synthase | 5-amino-6-(D-ribitylamino)uracil + 2-hydroxy-3-oxobutyl phosphate -> 2 H2O + phosphate + 6,7-dimethyl-8-(1-D-ribityl)lumazine | cytoplasm | - | YALI0A12045g | -
riboflavin synthase | 2 6,7-dimethyl-8-(1-D-ribityl)lumazine -> riboflavin + 5-amino-6-(D-ribitylamino)uracil | cytoplasm | - | YALI0C01111g | -
riboflavin kinase | ATP + riboflavin -> H+_p+1 + ADP + FMN | cytoplasm | - | YALI0B01826g | -
GTP cyclohydrolase II | GTP + 3 H2O -> 2 H+_p+1 + diphosphate + formate + 2,5-diamino-4-hydroxy-6-(5-phosphoribosylamino)pyrimidine | cytoplasm | - | YALI0E02288g | -
riboflavin kinase | ATP + riboflavin -> ADP + H+_p+1 + FMN | mitochondrion | - | YALI0B01826g | -
FMN adenylyltransferase | H+_p+1 + ATP + FMN -> diphosphate + FAD | mitochondrion | - | - | -

Genes: YALI0C06930g, YALI0F12199g, YALI0D06501g, YALI0B08965g, YALI0D25564g, YALI0E02288g, YALI0B01826g, YALI0A12045g, YALI0C01111g